B_obeum (behzadk/ParaGEM): Transport, Outer Membrane Porin
Organism: an organism or community that the file does not name
62 reactions and 1 gene.
The model file names no subsystems; reactions are grouped by the subsystem or pathway that their identifiers have in BiGG, VMH, KEGG or MetaCyc, so a group may be only a fragment of its pathway.

1. 2,3-diaminopropionate transport via diffusion
   2,3-diaminopropionate [extracellular space] <=> 2,3-diaminopropionate [periplasm]

2. Acetate transport via diffusion (extracellular to periplasm)
   Acetate [extracellular space] <=> Acetate [periplasm]
   Genes: EDM85997_1

3. Adenine transport via diffusion (extracellular to periplasm)
   Adenine [extracellular space] <=> Adenine [periplasm]

4. L-arginine transport via diffusion (extracellular to periplasm)
   L-Arginine [extracellular space] <=> L-Arginine [periplasm]

5. L-aspartate transport via diffusion (extracellular to periplasm)
   L-Aspartate [extracellular space] <=> L-Aspartate [periplasm]

6. Butyrate transport via diffusion (extracellular to periplasm)
   Butyrate (n-C4:0) [extracellular space] <=> Butyrate (n-C4:0) [periplasm]
   Genes: EDM85997_1

7. Calcium (Ca+2) transport via diffusion (extracellular to periplasm), EC 3.6.3.8
   Calcium [extracellular space] <=> Calcium [periplasm]
   Genes: EDM85997_1

8. Cadmium (Cd+2) transport via diffusion (extracellular to periplasm)
   Cadmium [extracellular space] <=> Cadmium [periplasm]
   Genes: EDM85997_1

9. Chloride (Cl-1) transport via diffusion (extracellular to periplasm)
   Chloride [extracellular space] <=> Chloride [periplasm]
   Genes: EDM85997_1

10. CO2 transport via diffusion (extracellular to periplasm)
   CO2 [extracellular space] <=> CO2 [periplasm]
   Genes: EDM85997_1

11. Cobalt (Co+2) transport via diffusion (extracellular to periplasm)
   Co2+ [extracellular space] <=> Co2+ [periplasm]
   Genes: EDM85997_1

12. Cytosine transport via diffusion (extracellular to periplasm)
   Cytosine [extracellular space] <=> Cytosine [periplasm]

13. Copper (Cu+2) transport via diffusion (extracellular to periplasm)
   Cu2+ [extracellular space] <=> Cu2+ [periplasm]
   Genes: EDM85997_1

14. L-cysteine transport via diffusion (extracellular to periplasm)
   L-Cysteine [extracellular space] <=> L-Cysteine [periplasm]

15. D-arabinose transport via diffusion (extracellular to periplasm)
   D Arabinose [extracellular space] <=> D Arabinose [periplasm]

16. Decanoate transport via diffusion (extracellular to periplasm)
   Decanoate (n-C10:0) [extracellular space] <=> Decanoate (n-C10:0) [periplasm]

17. Ethanol transport via diffusion (extracellular to periplasm)
   Ethanol [extracellular space] <=> Ethanol [periplasm]
   Genes: EDM85997_1

18. Iron (II) transport via diffusion (extracellular to periplasm)
   Fe2+ [extracellular space] <=> Fe2+ [periplasm]
   Genes: EDM85997_1

19. Iron (III) transport via diffusion (extracellular to periplasm)
   Fe3+ [extracellular space] <=> Fe3+ [periplasm]
   Genes: EDM85997_1

20. Formate transport via diffusion (extracellular to periplasm)
   Formate [extracellular space] <=> Formate [periplasm]
   Genes: EDM85997_1

21. D-fructose transport via diffusion (extracellular to periplasm)
   D-Fructose [extracellular space] <=> D-Fructose [periplasm]

22. Fumarate transport via diffusion (extracellular to periplasm)
   Fumarate [extracellular space] <=> Fumarate [periplasm]

23. Glycero-3-phosphoethanolamine transport via diffusion (extracellular to periplasm)
   Sn-Glycero-3-phosphoethanolamine [extracellular space] <=> Sn-Glycero-3-phosphoethanolamine [periplasm]

24. Beta D-galactose transport via diffusion (extracellular to periplasm)
   Beta D-Galactose [extracellular space] <=> Beta D-Galactose [periplasm]

25. D-glucuronat transport via diffusion (extracellular to periplasm)
   D-Glucuronate [extracellular space] <=> D-Glucuronate [periplasm]
   Genes: EDM85997_1

26. L-glutamate transport via diffusion (extracellular to periplasm)
   L-Glutamate [extracellular space] <=> L-Glutamate [periplasm]

27. Glycerol transport via diffusion (extracellular to periplasm)
   Glycerol [extracellular space] <=> Glycerol [periplasm]
   Genes: EDM85997_1

28. H2O transport via diffusion (extracellular to periplasm)
   H2O [extracellular space] <=> H2O [periplasm]
   Genes: EDM85997_1 (can also be spontaneous)

29. Hydrogen transport via diffusion (extracellular to periplasm)
   H2 [extracellular space] <=> H2 [periplasm]
   Genes: EDM85997_1

30. Proton transport via diffusion (extracellular to periplasm)
   H+ [extracellular space] <=> H+ [periplasm]
   Genes: EDM85997_1

31. Hypoxanthine transport via diffusion (extracellular to periplasm)
   Hypoxanthine [extracellular space] <=> Hypoxanthine [periplasm]
   Genes: EDM85997_1

32. L-isoleucine transport via diffusion (extracellular to periplasm)
   L-Isoleucine [extracellular space] <=> L-Isoleucine [periplasm]
   Genes: EDM85997_1

33. Potassium transport via diffusion (extracellular to periplasm)
   Potassium [extracellular space] <=> Potassium [periplasm]
   Genes: EDM85997_1

34. L-alanyl-L-glutamate transport via diffusion (extracellular to periplasm)
   L-alanine-L-glutamate [extracellular space] <=> L-alanine-L-glutamate [periplasm]

35. Lactose transport via diffusion (extracellular to periplasm)
   Lactose [extracellular space] <=> Lactose [periplasm]

36. L-leucine transport via diffusion (extracellular to periplasm)
   L-Leucine [extracellular space] <=> L-Leucine [periplasm]
   Genes: EDM85997_1

37. L-lysine transport via diffusion (extracellular to periplasm)
   L-Lysine [extracellular space] <=> L-Lysine [periplasm]
   Genes: EDM85997_1

38. Methanol transport via diffusion (extracellular to periplasm)
   Methanol [extracellular space] <=> Methanol [periplasm]
   Genes: EDM85997_1

39. Magnesium (Mg+2) transport via diffusion (extracellular to periplasm)
   Magnesium [extracellular space] <=> Magnesium [periplasm]
   Genes: EDM85997_1

40. Manganese (Mn+2) transport via diffusion (extracellular to periplasm)
   Mn2+ [extracellular space] <=> Mn2+ [periplasm]
   Genes: EDM85997_1

41. Molybdate transport via diffusion (extracellular to periplasm)
   Molybdate [extracellular space] <=> Molybdate [periplasm]
   Genes: EDM85997_1

42. Nitrious oxide transport via diffusion (extracellular to periplasm)
   Nitrous oxide [extracellular space] <=> Nitrous oxide [periplasm]

43. Sodium transport via diffusion (extracellular to periplasm)
   Sodium [extracellular space] <=> Sodium [periplasm]
   Genes: EDM85997_1

44. Ammonia transport via diffusion (extracellular to periplasm)
   Ammonium [extracellular space] <=> Ammonium [periplasm]
   Genes: EDM85997_1 (can also be spontaneous)

45. Nickel transport via diffusion (extracellular to periplasm)
   Nickel [extracellular space] <=> Nickel [periplasm]
   Genes: EDM85997_1

46. Nitrite transport via diffusion (extracellular to periplasm)
   Nitrite [extracellular space] <=> Nitrite [periplasm]
   Genes: EDM85997_1

47. Nitrate transport via diffusion (extracellular to periplasm)
   Nitrate [extracellular space] <=> Nitrate [periplasm]
   Genes: EDM85997_1

48. Octanoate transport via diffusion (extracellular to periplasm)
   Octanoate (n-C8:0) [extracellular space] <=> Octanoate (n-C8:0) [periplasm]

49. Phosphate transport via diffusion (extracellular to periplasm)
   Phosphate [extracellular space] <=> Phosphate [periplasm]
   Genes: EDM85997_1

50. Propionate transport via diffusion
   Propionate (n-C3:0) [extracellular space] <=> Propionate (n-C3:0) [periplasm]
   Genes: EDM85997_1

51. Pyruvate transport via diffusion (extracellular to periplasm)
   Pyruvate [extracellular space] <=> Pyruvate [periplasm]
   Genes: EDM85997_1

52. Raffinose transport transport via diffusion extracellular to periplasm
   Raffinose [extracellular space] <=> Raffinose [periplasm]

53. Ribose transport via diffusion (extracellular to periplasm)
   D-Ribose [extracellular space] <=> D-Ribose [periplasm]

54. Sulfite transport via diffusion (extracellular to periplasm)
   Sulfite [extracellular space] <=> Sulfite [periplasm]
   Genes: EDM85997_1

55. Sulfate transport via diffusion (extracellular to periplasm)
   Sulfate [extracellular space] <=> Sulfate [periplasm]
   Genes: EDM85997_1

56. Succinate transport via diffusion (extracellular to periplasm)
   Succinate [extracellular space] <=> Succinate [periplasm]

57. Thiosulfate transport via diffusion (extracellular to periplasm)
   Thiosulfate [extracellular space] <=> Thiosulfate [periplasm]
   Genes: EDM85997_1

58. Uracil transport via diffusion (extracellular to periplasm)
   Uracil [extracellular space] <=> Uracil [periplasm]

59. L-valine transport via diffusion (extracellular to periplasm)
   L-Valine [extracellular space] <=> L-Valine [periplasm]
   Genes: EDM85997_1

60. D-xylose transport via diffusion (extracellular to periplasm)
   D-Xylose [extracellular space] <=> D-Xylose [periplasm]

61. L-xylulose transport via diffusion (extracellular to periplasm)
   L-Xylulose [extracellular space] <=> L-Xylulose [periplasm]

62. Zinc (Zn+2) transport via diffusion (extracellular to periplasm)
   Zinc [extracellular space] <=> Zinc [periplasm]
   Genes: EDM85997_1